Exchange and demand reactions in an organism or community that the file does not name
Subsystem of C_perfringens_S107 (behzadk/ParaGEM), a genome-scale metabolic model of an organism or community that the file does not name. It holds 151 reactions.

Boundary reactions, extracellular space, both ways: (S)-Propane-1,2-diol; D-Glucose; H2O; 1,3-Propanediol; H+; 2-Phosphoglycolate; L-Leucine; 3'-AMP; 3'-cmp; 3'-GMP; 3-Oxoadipate; L-alanine-D-glutamate-meso-2,6-diaminoheptanedioate; 3'-UMP; L-Alanine; 4-Hydroxy-L-threonine; Chloride; L-alanine-D-glutamate-meso-2,6-diaminoheptanedioate-D-alanine; 5-Methylthio-D-ribose; 6-Phospho-D-gluconate; L-Arabinose; 4-Aminobutanoate; Acetaldehyde; N-Acetyl-D-glucosamine; Acetate; Choline; Phosphate; Riboflavin; Adenosine; Ammonium; Adenine; L-Malate; D-Alanyl-D-alanine; D-Alanine; Glycine; L-Serine; L-Threonine; L-Arginine; Allantoin; AMP; Cys-Gly; Maltotriose; N-Acetyl-D-glucosamine(anhydrous)N-Acetylmuramic acid; Fe3+; L-Lysine; Ornithine; L-Ascorbate; L-Aspartate; L-Phenylalanine; Potassium; L-Proline; Cellobiose; Methanol; Alpha Methyl D glucoside; Beta Methylglucoside; Butyrate (n-C4:0); Benzoate; Calcium; 1,5-Diaminopentane; Cellulose (n=6 repeating units); Choline sulfate; Magnesium; Mn2+; Co2+; Zinc; CO2; Cu2+; L-Glutamate; Cytidine; Deoxyadenosine; Deoxycytidine; 2-Dehydro-3-deoxy-D-gluconate; D-Lactate; Deoxyribose; D-Serine; Deoxyuridine; Hexadecenoate (n-C16:1); Ethanolamine; Fe2+; Folate; D-Fructose; L-Fucose; Glycerophosphoglycerol; D-Galactose; D-Glucosamine 6-phosphate; D-Glucosamine; Reduced glutathione; D-Gluconate; Glycerol 3-phosphate; Glycine betaine; Glycerol; Oxidized glutathione; Hydrogen peroxide; Guanine; Hydrogen sulfide; Protoheme; L-Histidine; Hypoxanthine; L-Isoleucine; Myo-Inositol; Lactose; L-alanine-L-glutamate; L-Lactate; Maltohexaose; Maltotetraose; D-Mannose; Two linked disacharide pentapeptide murein units (uncrosslinked, middle of chain); Two disacharide linked murein units, pentapeptide crosslinked tetrapeptide (A2pm->D-ala) (middle of chain); Two disacharide linked murein units, pentapeptide corsslinked tripeptide (A2pm->A2pm) (middle of chain); Three linked disacharide pentapeptide murein units (uncrosslinked, middle of chain); Three disacharide linked murein units (pentapeptide crosslinked tetrapeptide (A2pm->D-ala) tetrapeptide corsslinked tetrapeptide (A2pm->D-ala)) (middle of chain); Two disacharide linked murein units, tetrapeptide corsslinked tetrapeptide (A2pm->D-ala) (middle of chain); Three disacharide linked murein units (tetrapeptide crosslinked tetrapeptide (A2pm->D-ala) & tetrapeptide corsslinked tetrapeptide (A2pm->D-ala)) (middle of chain); Two linked disacharide pentapeptide and tetrapeptide murein units (uncrosslinked, middle of chain); Two linked disacharide tetrapeptide murein units (uncrosslinked, middle of chain); Two linked disacharide tetrapeptide and tripeptide murein units (uncrosslinked, middle of chain); Two linked disacharide pentapeptide and tripeptide murein units (uncrosslinked, middle of chain); L-methionine-R-sulfoxide; Undecaprenyl-diphospho-N-acetylmuramoyl-(N-acetylglucosamine)-L-ala-D-glu-meso-2,6-diaminopimeloyl-D-ala-D-ala; Undecaprenyl diphosphate; NMN; Nitrite; Nitrate; Uridine; Undecaprenyl diphosphate galactose-rhamnose-mannose-abequose-acetyl; Phenylacetic acid; (R)-Pantothenate; Putrescine; Pullulan (n=1200 repeat units, alpha-1,4 and alph-1,6 bounds); Pyruvate; Sulfate; L-Tryptophan; L-Valine; Raffinose; Spermidine; D-Ribose; D-Sorbitol; Shikimate; Sulfur; Sucrose; Thymidine; Trehalose; Undecaprenyl phosphate; Uracil; Xanthine.

Boundary reactions, cytosol, leaves the system: 4-Hydroxy-benzyl alcohol; 5'-deoxyribose; 4-hydroxy-5-methyl-3(2H)-furanone; Siroheme.

Boundary reactions, extracellular space, leaves the system: L-Methionine; Succinate; Glycolate.